Lysine biosynthesis in Agathobacter rectalis M104/1
Subsystem of 657317.3 (emmamglass/Bacterial_Pathogens_GENRE_Database), a genome-scale metabolic model of Agathobacter rectalis M104/1. It holds 11 reactions and 24 genes.
The model file names no subsystems; reactions are grouped by the subsystem or pathway that their identifiers have in BiGG, VMH, KEGG or MetaCyc, so a group may be only a fragment of its pathway.
Identifiers like era:ERE_16080 are KEGG genes, often of other species, which seem to stand in for this genome's matching genes.

1. DAPE, EC 5.1.1.7
   LL-2,6-Diaminopimelate ⇌ meso-2,6-Diaminopimelate  (cytosol)
   Genes: era:ERE_16080

2. DAP-decarboxylase, EC 4.1.1.20
   H+ + meso-2,6-Diaminopimelate → CO2 + L-Lysine  (cytosol)
   Genes: caer:CSV91_01285 or ral:Rumal_1039 or ere:EUBREC_1457

3. N6-(L-1,3-Dicarboxypropyl)-L-Lysine:Nad+ Oxidoreductase (L-Lysine-Forming), EC 1.5.1.7
   Saccharopine + H2O + NAD ⇌ NADH + 2-Oxoglutarate + L-Lysine + H+  (cytosol)
   Genes: ert:EUR_04860

4. 2-Aminoadipic Aminotransferase, EC 2.6.1.39
   2-Oxoglutarate + L-2-Aminoadipate ⇌ 2-Oxoadipate + L-Glutamate  (cytosol)
   Genes: cthd:CDO33_18285 or cbv:U729_3043 or kbs:EPA93_25850 or sti:Sthe_2225 or anr:Ana3638_18210 or parc:CI960_09980 or aoe:Clos_1183 or has:Halsa_2304

5. Acetyl-L,L-diaminopimelate aminotransferase, EC 2.6.1.-
   N-acetyl-LL-2,6-diaminopimelate + 2-Oxoglutarate ⇌ L-2-Acetamido-6-oxopimelate + L-Glutamate  (cytosol)
   Genes: stea:C0679_14595

6. N-Succinyl-L-2,6-Diaminoheptanedioate:2-Oxoglutarate Amino-Transferase, EC 2.6.1.17
   N-Succinyl-L-2,6-diaminopimelate + 2-Oxoglutarate ⇌ N-Succinyl-L-2-amino-6-oxopimelate + L-Glutamate  (cytosol)
   Genes: era:ERE_27130 or era:ERE_02770

7. Ll-Dap Aminotransferase, EC 2.6.1.83
   2-Oxoglutarate + LL-2,6-Diaminopimelate → tetrahydrodipicolinate + H2O + L-Glutamate + H+  (cytosol)
   Genes: ert:EUR_26020

8. (S)-2,3,4,5-tetrahydropyridine-2,6-dicarboxylate:NAD(P)+ oxidoreductase, EC 1.3.1.26
   NAD + tetrahydrodipicolinate ⇌ Dihydrodipicolinate + NADH + H+  (cytosol)
   Genes: ert:EUR_26070

9. (S)-2,3,4,5-tetrahydropyridine-2,6-dicarboxylate:NAD(P)+ oxidoreductase, EC 1.3.1.26
   NADP + tetrahydrodipicolinate ⇌ NADPH + H+ + Dihydrodipicolinate  (cytosol)
   Genes: ert:EUR_26070

10. Udp-N-Acetylmuramoyl-L-Alanyl-D-Glutamate:(L)-Meso-2,6-Diaminoheptanedioate Gamma-Ligase (Adp-Forming), EC 6.3.2.13
   UDP-N-acetylmuramoyl-L-alanyl-D-glutamate + ATP + meso-2,6-Diaminopimelate → UDP-N-acetylmuramoyl-L-alanyl-D-gamma-glutamyl-meso-2-6-diaminopimelate + ADP + Phosphate + H+  (cytosol)
   Genes: smur:BWP33_05770 or era:ERE_16070

11. UDP-N-acetylmuramoyl-L-alanyl-D-glutamyl-meso-2,6-diaminopimeloyl-D-alanyl-D-alanine synthetase, EC 6.3.2.10, 6.3.2.15
   UDP-N-acetylmuramoyl-L-alanyl-D-gamma-glutamyl-meso-2-6-diaminopimelate + ATP + Ala-Ala ⇌ ADP + Phosphate + H+ + UDP-N-acetylmuramoyl-L-alanyl-D-glutamyl-6-carboxy-L-lysyl-D-alanyl- D-alanine  (cytosol)
   Genes: slac:SKTS_14590 or era:ERE_11320 or halk:CUU95_12670 or dsf:UWK_01734

Genes: cthd:CDO33_18285, cbv:U729_3043, kbs:EPA93_25850, sti:Sthe_2225, anr:Ana3638_18210, parc:CI960_09980, aoe:Clos_1183, has:Halsa_2304, stea:C0679_14595, era:ERE_16080, era:ERE_27130, era:ERE_02770, caer:CSV91_01285, ral:Rumal_1039, ere:EUBREC_1457, slac:SKTS_14590, era:ERE_11320, halk:CUU95_12670, dsf:UWK_01734, ert:EUR_26020, smur:BWP33_05770, era:ERE_16070, ert:EUR_26070, ert:EUR_04860